A KEGG organism pathway
Organism: Corynebacterium hindlerae (Prokaryotes > Bacteria > Actinomycetota > Corynebacterium) (part 1 of 2)
The steps and any description are KEGG's general ones. This genome's genes are matched to them by orthology.

## Reaction sequence 1
1) Cob(II)yrinate a,c diamide => Adenosyl cobyrinate a,c diamide. 2 ATP + 2 Cob(II)yrinate a,c diamide + [Reduced NADPH---hemoprotein reductase] <=> 2 Triphosphate + 2 Adenosyl cobyrinate a,c diamide + [Oxidized NADPH---hemoprotein reductase] (R12184, EC 2.5.1.17). Catalysed by cob(I)alamin adenosyltransferase: J5O04_11710; cob(I)alamin adenosyltransferase: cobO (J5O04_06880).
2) Adenosyl cobyrinate a,c diamide => Adenosyl cobyrinate hexaamide. Adenosyl cobyrinate a,c diamide + 4 L-Glutamine + 4 ATP + 4 H2O <=> Adenosyl cobyrinate hexaamide + 4 L-Glutamate + 4 Orthophosphate + 4 ADP (R05225, EC 6.3.5.10). Catalysed by adenosylcobyric acid synthase: J5O04_06855.
3) Adenosyl cobyrinate hexaamide => Adenosyl cobinamide. ATP + Adenosyl cobyrinate hexaamide + (R)-1-Aminopropan-2-ol <=> ADP + Orthophosphate + Adenosyl cobinamide (R07302, EC 6.3.1.10). Catalysed by adenosylcobinamide-phosphate synthase: cobD (J5O04_10150).
4) Adenosyl cobinamide => Adenosyl cobinamide phosphate. Adenosyl cobinamide + ATP <=> Adenosyl cobinamide phosphate + ADP (R05221, EC 2.7.1.156). Catalysed by adenosylcobinamide kinase / adenosylcobinamide-phosphate guanylyltransferase: cobU (J5O04_09930). Alternatively: Adenosyl cobinamide + GTP <=> Adenosyl cobinamide phosphate + GDP (R06558, EC 2.7.1.156). Catalysed by adenosylcobinamide kinase / adenosylcobinamide-phosphate guanylyltransferase: cobU.
Alternative to steps 3-4: Adenosyl cobyrinate hexaamide => Adenosyl cobinamide phosphate. Adenosyl cobyrinate hexaamide + D-1-Aminopropan-2-ol O-phosphate + ATP <=> Adenosyl cobinamide phosphate + ADP + Orthophosphate (R06529, EC 6.3.1.10). Catalysed by adenosylcobinamide-phosphate synthase: cobD.
5) Adenosyl cobinamide phosphate => Adenosine-GDP-cobinamide. Adenosyl cobinamide phosphate + GTP <=> Adenosine-GDP-cobinamide + Diphosphate (R05222, EC 2.7.7.62). Catalysed by adenosylcobinamide kinase / adenosylcobinamide-phosphate guanylyltransferase: cobU.
6) New starting compound: Dimethylbenzimidazole => N1-(5-Phospho-alpha-D-ribosyl)-5,6-dimethylbenzimidazole. Nicotinate D-ribonucleotide + Dimethylbenzimidazole <=> Nicotinate + N1-(5-Phospho-alpha-D-ribosyl)-5,6-dimethylbenzimidazole + H+ (R04148, EC 2.4.2.21). Catalysed by nicotinate-nucleotide--dimethylbenzimidazole phosphoribosyltransferase: cobT (J5O04_09935).
7) N1-(5-Phospho-alpha-D-ribosyl)-5,6-dimethylbenzimidazole => alpha-Ribazole. N1-(5-Phospho-alpha-D-ribosyl)-5,6-dimethylbenzimidazole + H2O <=> alpha-Ribazole + Orthophosphate (R04594, EC 3.1.3.73). Catalysed by ribonuclease H / adenosylcobalamin/alpha-ribazole phosphatase: J5O04_10115.
8) Adenosine-GDP-cobinamide + alpha-Ribazole => Cobamide coenzyme. Cobamide coenzyme + GMP <=> Adenosine-GDP-cobinamide + alpha-Ribazole (R05223, EC 2.7.8.26). Catalysed by adenosylcobinamide-GDP ribazoletransferase: J5O04_09940.

## Reaction sequence 2
1) L-Glutamyl-tRNA(Glu) => (S)-4-Amino-5-oxopentanoate. L-Glutamyl-tRNA(Glu) + NADPH + H+ <=> (S)-4-Amino-5-oxopentanoate + tRNA(Glu) + NADP+ (R04109, EC 1.2.1.70). Catalysed by glutamyl-tRNA reductase: J5O04_03125.
2) (S)-4-Amino-5-oxopentanoate => 5-Aminolevulinate. 5-Aminolevulinate <=> (S)-4-Amino-5-oxopentanoate (R02272, EC 5.4.3.8). Catalysed by glutamate-1-semialdehyde 2,1-aminomutase: hemL (J5O04_03195).
3) 5-Aminolevulinate => Porphobilinogen. 2 5-Aminolevulinate <=> Porphobilinogen + 2 H2O (R00036, EC 4.2.1.24). Catalysed by porphobilinogen synthase: hemB (J5O04_03140).
4) Porphobilinogen => Hydroxymethylbilane. 4 Porphobilinogen + H2O <=> Hydroxymethylbilane + 4 Ammonia (R00084, EC 2.5.1.61). Catalysed by hydroxymethylbilane synthase: hemC (J5O04_03130).
5) Hydroxymethylbilane => Uroporphyrinogen III. Hydroxymethylbilane <=> Uroporphyrinogen III + H2O (R03165, EC 4.2.1.75). Catalysed by uroporphyrinogen III methyltransferase / synthase: J5O04_03135.
6) Uroporphyrinogen III => Coproporphyrinogen III. Uroporphyrinogen III <=> Coproporphyrinogen III + 4 CO2 (R03197, EC 4.1.1.37). Catalysed by uroporphyrinogen decarboxylase: hemE (J5O04_03165).
7) Coproporphyrinogen III => Coproporphyrin III. Coproporphyrinogen III + 3 Oxygen <=> Coproporphyrin III + 3 Hydrogen peroxide (R04178, EC 1.3.3.15). Catalysed by protoporphyrinogen/coproporphyrinogen III oxidase: J5O04_03170.
8) Coproporphyrin III => Fe-coproporphyrin III. Fe-coproporphyrin III + 2 H+ <=> Coproporphyrin III + Fe2+ (R11329, EC 4.99.1.9). Catalysed by protoporphyrin/coproporphyrin ferrochelatase: J5O04_08015.
9) Fe-coproporphyrin III => Heme. Fe-coproporphyrin III + 2 Hydrogen peroxide <=> Heme + 2 CO2 + 4 H2O (R11522, EC 1.3.98.5). Catalysed by hydrogen peroxide-dependent heme synthase: J5O04_07390.

## Reaction sequence 3 (genes listed for only part of it)
1) GTP => Formamidopyrimidine nucleoside triphosphate. GTP + H2O <=> Formamidopyrimidine nucleoside triphosphate (R00428, EC 3.5.4.16). Catalysed by GTP cyclohydrolase IA: folE (J5O04_12210).
2) Formamidopyrimidine nucleoside triphosphate => 2,5-Diaminopyrimidine nucleoside triphosphate. Formamidopyrimidine nucleoside triphosphate + H2O <=> 2,5-Diaminopyrimidine nucleoside triphosphate + Formate (R05046, EC 3.5.4.16). Catalysed by GTP cyclohydrolase IA: folE.
3) 2,5-Diaminopyrimidine nucleoside triphosphate <=> 2,5-Diamino-6-(5'-triphosphoryl-3',4'-trihydroxy-2'-oxopentyl)-amino-4-oxopyrimidine (R05048, EC 3.5.4.16). Catalysed by GTP cyclohydrolase IA: folE.
4) 2,5-Diamino-6-(5'-triphosphoryl-3',4'-trihydroxy-2'-oxopentyl)-amino-4-oxopyrimidine => 7,8-Dihydroneopterin 3'-triphosphate. 7,8-Dihydroneopterin 3'-triphosphate + H2O <=> 2,5-Diamino-6-(5'-triphosphoryl-3',4'-trihydroxy-2'-oxopentyl)-amino-4-oxopyrimidine (R04639, EC 3.5.4.16). Catalysed by GTP cyclohydrolase IA: folE.
5) 7,8-Dihydroneopterin 3'-triphosphate => Dihydroneopterin phosphate. Reaction R04638. No gene is listed for this step.
6) Dihydroneopterin phosphate => 7,8-Dihydroneopterin. Reaction R04621. No gene is listed for this step.
Alternative to steps 5-6: 7,8-Dihydroneopterin 3'-triphosphate => 7,8-Dihydroneopterin. 7,8-Dihydroneopterin 3'-triphosphate + 3 H2O <=> 7,8-Dihydroneopterin + 3 Orthophosphate (R04620, EC 3.1.3.1). Catalysed by alkaline phosphatase D: family.
7) 7,8-Dihydroneopterin => 6-(Hydroxymethyl)-7,8-dihydropterin. 7,8-Dihydroneopterin <=> Glycolaldehyde + 6-(Hydroxymethyl)-7,8-dihydropterin (R03504, EC 4.1.2.25). Catalysed by 7,8-dihydroneopterin aldolase/epimerase/oxygenase: folB (J5O04_12200).
8) 6-(Hydroxymethyl)-7,8-dihydropterin => 6-Hydroxymethyl-7,8-dihydropterin diphosphate. ATP + 6-(Hydroxymethyl)-7,8-dihydropterin <=> AMP + 6-Hydroxymethyl-7,8-dihydropterin diphosphate (R03503, EC 2.7.6.3). Catalysed by 2-amino-4-hydroxy-6-hydroxymethyldihydropteridine diphosphokinase: folK (J5O04_12195).
9) From the product of step 7: 6-(Hydroxymethyl)-7,8-dihydropterin => Dihydropteroate. 6-(Hydroxymethyl)-7,8-dihydropterin + 4-Aminobenzoate <=> Dihydropteroate + H2O (R03066, EC 2.5.1.15). Catalysed by dihydropteroate synthase: folP (J5O04_12205).
10) From the product of step 8: 6-Hydroxymethyl-7,8-dihydropterin diphosphate => Dihydropteroate. 6-Hydroxymethyl-7,8-dihydropterin diphosphate + 4-Aminobenzoate <=> Diphosphate + Dihydropteroate (R03067, EC 2.5.1.15). Catalysed by dihydropteroate synthase: folP.
11) Dihydropteroate => Dihydrofolate. ATP + Dihydropteroate + L-Glutamate <=> ADP + Orthophosphate + Dihydrofolate (R02237, EC 6.3.2.12, 6.3.2.17). Catalysed by dihydrofolate synthase / folylpolyglutamate synthase: J5O04_11110.
12) Dihydrofolate <=> Tetrahydrofolate. Tetrahydrofolate + NAD+ <=> Dihydrofolate + NADH + H+ (R00936, EC 1.5.1.3). Catalysed by dihydrofolate reductase: J5O04_05225. Alternatively: Tetrahydrofolate + NADP+ <=> Dihydrofolate + NADPH + H+ (R00939, EC 1.5.1.3). Catalysed by dihydrofolate reductase: J5O04_05225.

## Reaction sequence 4
1) L-Aspartate => Iminoaspartate. L-Aspartate + Oxygen <=> Iminoaspartate + Hydrogen peroxide (R00481, EC 1.4.3.16). Catalysed by L-aspartate oxidase: J5O04_01120.
2) Iminoaspartate => Quinolinate. Quinolinate + 2 H2O + Orthophosphate <=> Iminoaspartate + Glycerone phosphate (R04292, EC 2.5.1.72). Catalysed by quinolinate synthase: nadA (J5O04_06405).
3) Quinolinate => Nicotinate D-ribonucleotide. Nicotinate D-ribonucleotide + Diphosphate + CO2 <=> Quinolinate + 5-Phospho-alpha-D-ribose 1-diphosphate (R03348, EC 2.4.2.19). Catalysed by nicotinate-nucleotide pyrophosphorylase (carboxylating): J5O04_06410.
4) Nicotinate D-ribonucleotide => Deamino-NAD+. ATP + Nicotinate D-ribonucleotide <=> Diphosphate + Deamino-NAD+ (R03005, EC 2.7.7.18). Catalysed by nicotinate-nucleotide adenylyltransferase: nadD (J5O04_11045).
5) Deamino-NAD+ => NAD+. ATP + Deamino-NAD+ + Ammonia <=> AMP + Diphosphate + NAD+ (R00189, EC 6.3.1.5). Catalysed by NAD+ synthase: nadE (J5O04_11630).

## Reaction sequence 5
1) Pantothenate => D-4'-Phosphopantothenate. ATP + Pantothenate <=> ADP + D-4'-Phosphopantothenate (R03018, EC 2.7.1.33). Catalysed by type I pantothenate kinase: J5O04_05885.
2) D-4'-Phosphopantothenate => (R)-4'-Phosphopantothenoyl-L-cysteine. CTP + D-4'-Phosphopantothenate + L-Cysteine <=> CMP + Diphosphate + (R)-4'-Phosphopantothenoyl-L-cysteine (R04231, EC 6.3.2.5). Catalysed by phosphopantothenoylcysteine decarboxylase / phosphopantothenate---cysteine ligase: coaBC (J5O04_07765).
3) (R)-4'-Phosphopantothenoyl-L-cysteine => Pantetheine 4'-phosphate. (R)-4'-Phosphopantothenoyl-L-cysteine <=> Pantetheine 4'-phosphate + CO2 (R03269, EC 4.1.1.36). Catalysed by phosphopantothenoylcysteine decarboxylase / phosphopantothenate---cysteine ligase: coaBC.
4) Pantetheine 4'-phosphate => Dephospho-CoA. ATP + Pantetheine 4'-phosphate <=> Diphosphate + Dephospho-CoA (R03035, EC 2.7.7.3). Catalysed by pantetheine-phosphate adenylyltransferase: coaD (J5O04_08915).
5) Dephospho-CoA => CoA. ATP + Dephospho-CoA <=> ADP + CoA (R00130, EC 2.7.1.24). Catalysed by dephospho-CoA kinase: J5O04_08830.

## Reaction sequence 6
1) Pimeloyl-[acyl-carrier protein] => 8-Amino-7-oxononanoate. Pimeloyl-[acyl-carrier protein] + L-Alanine <=> 8-Amino-7-oxononanoate + Acyl-carrier protein + CO2 (R10124, EC 2.3.1.47). Catalysed by 8-amino-7-oxononanoate synthase: J5O04_10430.
2) New starting compound: Pimeloyl-CoA => 8-Amino-7-oxononanoate. Pimeloyl-CoA + L-Alanine <=> 8-Amino-7-oxononanoate + CoA + CO2 (R03210, EC 2.3.1.47). Catalysed by 8-amino-7-oxononanoate synthase: J5O04_10430.
3) 8-Amino-7-oxononanoate => 7,8-Diaminononanoate. S-Adenosyl-L-methionine + 8-Amino-7-oxononanoate <=> S-Adenosyl-4-methylthio-2-oxobutanoate + 7,8-Diaminononanoate (R03231, EC 2.6.1.62). Catalysed by adenosylmethionine---8-amino-7-oxononanoate aminotransferase: J5O04_08555.
4) 7,8-Diaminononanoate => Dethiobiotin. ATP + 7,8-Diaminononanoate + CO2 <=> ADP + Orthophosphate + Dethiobiotin (R03182, EC 6.3.3.3). Catalysed by dethiobiotin synthetase: bioD (J5O04_08550).
5) Dethiobiotin => Biotin. Dethiobiotin + Sulfur donor + 2 S-Adenosyl-L-methionine + 2 e- + 2 H+ <=> Biotin + 2 L-Methionine + 2 5'-Deoxyadenosine (R01078, EC 2.8.1.6). Catalysed by biotin synthase: bioB (J5O04_06390).

## Reaction sequence 7
1) IMP => N6-(1,2-Dicarboxyethyl)-AMP. GTP + IMP + L-Aspartate <=> GDP + Orthophosphate + N6-(1,2-Dicarboxyethyl)-AMP (R01135, EC 6.3.4.4). Catalysed by adenylosuccinate synthase: J5O04_12475.
2) N6-(1,2-Dicarboxyethyl)-AMP => AMP. N6-(1,2-Dicarboxyethyl)-AMP <=> Fumarate + AMP (R01083, EC 4.3.2.2). Catalysed by adenylosuccinate lyase: J5O04_11915.
3) AMP => ADP. ATP + AMP <=> 2 ADP (R00127, EC 2.7.4.3). Catalysed by adenylate kinase: J5O04_03675.
4) ADP => ATP. ATP + NDP <=> ADP + Nucleoside triphosphate (R00331, EC 2.7.4.6). Catalysed by nucleoside-diphosphate kinase: ndk (J5O04_11095).

## Reaction sequence 8
1) Tetrahydrofolate => 5,10-Methylenetetrahydrofolate. 5,10-Methylenetetrahydrofolate + Glycine + H2O <=> Tetrahydrofolate + L-Serine (R00945, EC 2.1.2.1). Catalysed by glycine hydroxymethyltransferase: J5O04_05890.
2) 5,10-Methylenetetrahydrofolate <=> 5,10-Methenyltetrahydrofolate. 5,10-Methylenetetrahydrofolate + NADP+ <=> 5,10-Methenyltetrahydrofolate + NADPH (R01220, EC 1.5.1.5). Catalysed by methylenetetrahydrofolate dehydrogenase (NADP+) / methenyltetrahydrofolate cyclohydrolase: J5O04_04055.
3) 5,10-Methenyltetrahydrofolate <=> 10-Formyltetrahydrofolate. 5,10-Methenyltetrahydrofolate + H2O <=> 10-Formyltetrahydrofolate + H+ (R01655, EC 3.5.4.9). Catalysed by methylenetetrahydrofolate dehydrogenase (NADP+) / methenyltetrahydrofolate cyclohydrolase: J5O04_04055.
4) 10-Formyltetrahydrofolate => Tetrahydrofolate. Tetrahydrofolate + Formate + ATP <=> ADP + Orthophosphate + 10-Formyltetrahydrofolate (R00943, EC 6.3.4.3). Catalysed by formate--tetrahydrofolate ligase: J5O04_08180.

## Reaction sequence 9
1) Octanoyl-[acp] => [Lipoyl-carrier protein E2]-N6-octanoyl-L-lysine. Octanoyl-[acp] + Lipoyl-carrier protein E2 <=> [Lipoyl-carrier protein E2]-N6-octanoyl-L-lysine + Acyl-carrier protein (R12427, EC 2.3.1.181). Catalysed by lipoyl(octanoyl) transferase: lipB (J5O04_10000).
2) [Lipoyl-carrier protein E2]-N6-octanoyl-L-lysine => Enzyme N6-(dihydrolipoyl)lysine. [Lipoyl-carrier protein E2]-N6-octanoyl-L-lysine + [Fe-S] cluster scaffold protein carrying a [4Fe-4S]2+ cluster + 2 S-Adenosyl-L-methionine + 2 Reduced [2Fe-2S] ferredoxin + 8 H+ <=> Enzyme N6-(dihydrolipoyl)lysine + [Fe-S] cluster scaffold protein + 2 Hydrogen sulfide + 4 Fe2+ + 2 L-Methionine + 2 5'-Deoxyadenosine + 2 Oxidized [2Fe-2S] ferredoxin (R12423, EC 2.8.1.8). Catalysed by lipoyl synthase: lipA (J5O04_10005).
3) From the substrate of step 1: Octanoyl-[acp] => [Glycine cleavage system H]-N6-octanoyl-L-lysine. Octanoyl-[acp] + Glycine cleavage system H <=> [Glycine cleavage system H]-N6-octanoyl-L-lysine + Acyl-carrier protein (R12428, EC 2.3.1.181). Catalysed by lipoyl(octanoyl) transferase: lipB.
4) [Glycine cleavage system H]-N6-octanoyl-L-lysine => Dihydrolipoylprotein. [Glycine cleavage system H]-N6-octanoyl-L-lysine + [Fe-S] cluster scaffold protein carrying a [4Fe-4S]2+ cluster + 2 S-Adenosyl-L-methionine + 2 Reduced [2Fe-2S] ferredoxin + 8 H+ <=> Dihydrolipoylprotein + [Fe-S] cluster scaffold protein + 2 Hydrogen sulfide + 4 Fe2+ + 2 L-Methionine + 2 5'-Deoxyadenosine + 2 Oxidized [2Fe-2S] ferredoxin (R12424, EC 2.8.1.8). Catalysed by lipoyl synthase: lipA.

## Reaction sequence 10
1) Uroporphyrinogen III => Precorrin 2. 2 S-Adenosyl-L-methionine + Uroporphyrinogen III <=> 2 S-Adenosyl-L-homocysteine + Precorrin 2 (R03194, EC 2.1.1.107). Catalysed by uroporphyrin-III C-methyltransferase: cobA (J5O04_06890); uroporphyrinogen III methyltransferase / synthase: J5O04_03135.
2) Precorrin 2 => Precorrin 3A. S-Adenosyl-L-methionine + Precorrin 2 <=> S-Adenosyl-L-homocysteine + Precorrin 3A + H+ (R03948, EC 2.1.1.130). Catalysed by precorrin-2 C20-methyltransferase / precorrin-3B C17-methyltransferase: cobJ (J5O04_08305).
3) Precorrin 3A => Precorrin 3B. Precorrin 3A + Oxygen + NADH + H+ <=> Precorrin 3B + NAD+ + H2O (R05217, EC 1.14.13.83). Catalysed by precorrin-3B synthase: J5O04_08320.
4) Precorrin 3B => Precorrin 4. S-Adenosyl-L-methionine + Precorrin 3B <=> S-Adenosyl-L-homocysteine + Precorrin 4 (R05180, EC 2.1.1.131). Catalysed by precorrin-2 C20-methyltransferase / precorrin-3B C17-methyltransferase: cobJ.
5) Precorrin 4 => Precorrin 5. S-Adenosyl-L-methionine + Precorrin 4 <=> S-Adenosyl-L-homocysteine + Precorrin 5 (R05181, EC 2.1.1.133). Catalysed by precorrin-4/cobalt-precorrin-4 C11-methyltransferase: cobM (J5O04_08280).
6) Precorrin 5 => Precorrin 6X. Precorrin 6X + Acetate + S-Adenosyl-L-homocysteine <=> Precorrin 5 + S-Adenosyl-L-methionine + H2O (R05219, EC 2.1.1.152). Catalysed by precorrin-6A synthase: J5O04_05215.
7) Precorrin 6X => Precorrin 6Y. Precorrin 6Y + NADP+ <=> Precorrin 6X + NADPH + H+ (R05150, EC 1.3.1.54). Catalysed by precorrin-6A/cobalt-precorrin-6A reductase: J5O04_08285.
8) Precorrin 6Y => Precorrin 8X. 2 S-Adenosyl-L-methionine + Precorrin 6Y <=> 2 S-Adenosyl-L-homocysteine + Precorrin 8X + CO2 (R05149, EC 2.1.1.132). Catalysed by precorrin-6B C5,15-methyltransferase / cobalt-precorrin-6B C5,C15-methyltransferase: cbiE (J5O04_08275).
9) Precorrin 8X <=> Hydrogenobyrinate (R05177, EC 5.4.99.61). Catalysed by precorrin-8X/cobalt-precorrin-8 methylmutase: J5O04_08310.
10) Hydrogenobyrinate => Hydrogenobyrinate a,c diamide. Hydrogenobyrinate + 2 L-Glutamine + 2 ATP + 2 H2O <=> Hydrogenobyrinate a,c diamide + 2 Orthophosphate + 2 L-Glutamate + 2 ADP (R05224, EC 6.3.5.9). Catalysed by cobyrinic acid a,c-diamide synthase: J5O04_06885.
11) Hydrogenobyrinate a,c diamide => Cob(II)yrinate a,c diamide. Hydrogenobyrinate a,c diamide + Cobalt ion + ATP + H2O <=> Cob(II)yrinate a,c diamide + Orthophosphate + ADP + H+ (R05227, EC 6.6.1.2). Catalysed by cobaltochelatase CobN: cobN (J5O04_08345).

## Reaction sequence 11 (genes listed for only part of it)
1) L-Glutamate => L-Glutamyl-tRNA(Glu). tRNA(Glu) + L-Glutamate + ATP <=> L-Glutamyl-tRNA(Glu) + Diphosphate + AMP (R05578, EC 6.1.1.17). Catalysed by glutamyl-tRNA synthetase: gluQ (J5O04_00920), J5O04_09025.
2) L-Glutamyl-tRNA(Glu) => (S)-4-Amino-5-oxopentanoate. Reaction R04109 (J5O04_03125), as in step 1 of reaction sequence 2.
3) (S)-4-Amino-5-oxopentanoate => 5-Aminolevulinate. Reaction R02272 (hemL), as in step 2 of reaction sequence 2.
4) 5-Aminolevulinate => Porphobilinogen. Reaction R00036 (hemB), as in step 3 of reaction sequence 2.
5) Porphobilinogen => Hydroxymethylbilane. Reaction R00084 (hemC), as in step 4 of reaction sequence 2.
6) Hydroxymethylbilane => Uroporphyrinogen III. Reaction R03165 (J5O04_03135), as in step 5 of reaction sequence 2.
7) Uroporphyrinogen III => Coproporphyrinogen III. Reaction R03197 (hemE), as in step 6 of reaction sequence 2.
8) Coproporphyrinogen III => Protoporphyrinogen IX. Reaction R03220 or R06895. No gene is listed for this step.
9) Protoporphyrinogen IX => Protoporphyrin. Protoporphyrinogen IX + 3 Oxygen <=> Protoporphyrin + 3 Hydrogen peroxide (R03222, EC 1.3.3.4). Catalysed by protoporphyrinogen/coproporphyrinogen III oxidase: J5O04_03170.
10) Protoporphyrin => Heme. Protoporphyrin + Fe2+ <=> Heme + 2 H+ (R00310, EC 4.98.1.1). Catalysed by protoporphyrin/coproporphyrin ferrochelatase: J5O04_08015.

## Reaction sequence 12
1) GTP => 2,5-Diamino-6-(5-phospho-D-ribosylamino)pyrimidin-4(3H)-one. GTP + 4 H2O <=> Formate + 2,5-Diamino-6-(5-phospho-D-ribosylamino)pyrimidin-4(3H)-one + 2 Orthophosphate (R00425, EC 3.5.4.25). Catalysed by 3,4-dihydroxy 2-butanone 4-phosphate synthase / GTP cyclohydrolase II: J5O04_07810.

The pathway described above: Biosynthesis of cofactors - Corynebacterium hindlerae
KEGG pathway chin01240
Class: Pathway map
